iYL1228 strain model KP12783: Valine, Leucine, and Isoleucine Metabolism
Organism: Klebsiella pneumoniae strain KP12783
18 reactions and 21 genes.

reaction | equation | compartment | EC | gene rule | PMID
Acetolactate synthase | H+ + 2 Pyruvate → (S)-2-Acetolactate + CO2 | cytosol | 2.2.1.6 | (ilvN [KPN_04073] and ilvB [KPN_04074]) or (ilvM [KPN_04268] and ilvG [KPN_04267]) or (ilvI [KPN_00082] and ilvH [KPN_00083]) | -
Ketol-acid reductoisomerase (2,3-dihydroxy-3-methylbutanoate) | (R)-2,3-Dihydroxy-3-methylbutanoate + NADP+ ⇌ (S)-2-Acetolactate + H+ + NADPH | cytosol | 1.1.1.383, 1.1.1.86 | ilvC [KPN_04273] | -
Dihydroxy-acid dehydratase (2,3-dihydroxy-3-methylbutanoate) | (R)-2,3-Dihydroxy-3-methylbutanoate → 3-Methyl-2-oxobutanoate + H2O | cytosol | 4.2.1.9 | ilvD [KPN_04270] | -
2-isopropylmalate synthase | 3-Methyl-2-oxobutanoate + Acetyl-CoA + H2O → 3-Carboxy-3-hydroxy-4-methylpentanoate + CoA + H+ | cytosol | 2.3.3.13 | leuA [KPN_00080] or KPN_03016 | -
2-isopropylmalate hydratase | 2-Isopropylmaleate + H2O ⇌ 3-Carboxy-3-hydroxy-4-methylpentanoate | cytosol | 4.2.1.33 | leuC [KPN_00078] and leuD [KPN_00077] | -
Valine transaminase | 2-Oxoglutarate + L-Valine ⇌ 3-Methyl-2-oxobutanoate + L-Glutamate | cytosol | 2.6.1.42, 2.6.1.6 | ilvE [KPN_04269] | -
Isoleucine transaminase | 2-Oxoglutarate + L-Isoleucine ⇌ (S)-3-Methyl-2-oxopentanoate + L-Glutamate | cytosol | 2.6.1.42 | ilvE [KPN_04269] | -
Leucine transaminase (irreversible) | 4-Methyl-2-oxopentanoate + L-Glutamate → 2-Oxoglutarate + L-Leucine | cytosol | 2.6.1.42, 2.6.1.6, 2.6.1.67 | KPN_01365 or tyrB [KPN_04441] or ilvE [KPN_04269] | -
3-isopropylmalate dehydrogenase | 3-Carboxy-2-hydroxy-4-methylpentanoate + NAD+ → 3-Carboxy-4-methyl-2-oxopentanoate + H+ + NADH | cytosol | 1.1.1.85 | leuB [KPN_00079] | -
2-Oxo-4-methyl-3-carboxypentanoate decarboxylation | 3-Carboxy-4-methyl-2-oxopentanoate + H+ → 4-Methyl-2-oxopentanoate + CO2 | cytosol | 1.1.1.85 | leuB [KPN_00079] | -
3-isopropylmalate dehydratase | 3-Carboxy-2-hydroxy-4-methylpentanoate ⇌ 2-Isopropylmaleate + H2O | cytosol | 4.2.1.33 | leuC [KPN_00078] and leuD [KPN_00077] | -
L-threonine deaminase | L-Threonine → 2-Oxobutanoate + Ammonium | cytosol | 4.3.1.19 | tdcB [KPN_02295] or sdaB [KPN_03140] or ilvA [KPN_04271] or sdaA [KPN_02330] | -
2-aceto-2-hydroxybutanoate synthase | 2-Oxobutanoate + H+ + Pyruvate → (S)-2-Aceto-2-hydroxybutanoate + CO2 | cytosol | 2.2.1.6 | (ilvI [KPN_00082] and ilvH [KPN_00083]) or (ilvN [KPN_04073] and ilvB [KPN_04074]) | -
Ketol-acid reductoisomerase (2-Acetolactate) | (S)-2-Aceto-2-hydroxybutanoate + H+ + NADPH ⇌ (R)-2,3-Dihydroxy-3-methylpentanoate + NADP+ | cytosol | 1.1.1.86 | ilvC [KPN_04273] | -
Dihydroxy-acid dehydratase (2,3-dihydroxy-3-methylpentanoate) | (R)-2,3-Dihydroxy-3-methylpentanoate → (S)-3-Methyl-2-oxopentanoate + H2O | cytosol | 4.2.1.9 | ilvD [KPN_04270] | -
Isoleucine biosynthesi step i | 2-Oxobutanoate + Hydroxy ethyl Thiamin diphosphate → (S)-2-Aceto-2-hydroxybutanoate + Thiamine diphosphate | cytosol | - | (ilvG [KPN_04267] and ilvM [KPN_04268]) or (ilvI [KPN_00082] and ilvH [KPN_00083]) or (ilvN [KPN_04073] and ilvB [KPN_04074]) | -
Acetolactate synthase | H+ + Pyruvate + Thiamine diphosphate → CO2 + Hydroxy ethyl Thiamin diphosphate | cytosol | 2.2.1.6 | - | -
Tartronate semialdehyde reductase | 2-Hydroxy-3-oxopropanoate + H+ + NADH ⇌ (R)-Glycerate + NAD+ | cytosol | 1.1.1, 1.1.1.60 | garR [KPN_03537] | -

Genes: ilvI, ilvH, ilvN, ilvB, ilvM, ilvG, ilvD, ilvE, leuB, leuC, leuD, leuA, KPN_03016, ilvC, KPN_01365, tyrB, tdcB, sdaB, ilvA, sdaA, garR